AGORA2 Helicobacter pylori R037c: Citric acid cycle
Organism: Helicobacter pylori R037c
15 reactions and 16 genes.
Reactions are grouped by the subsystem they have in other AGORA2 strains.

- Citrate ⇌ cis-Aconitate + H2O in the cytoplasm. aconitase (half-reaction A, Citrate hydro-lyase) (EC 4.2.1.3), encoded by OUK_RS07215.
- cis-Aconitate + H2O ⇌ Isocitrate in the cytoplasm. aconitase (half-reaction B, Isocitrate hydro-lyase) (EC 4.2.1.3), encoded by OUK_RS07215.
- Isocitrate + NADP+ → 2-Oxoglutarate + CO2 + NADPH in the cytoplasm. Isocitrate Dehydrogenase (NADP) (EC 1.1.1.42), encoded by 1145114.3.250_7.peg.
- CO2 + Reduced ferredoxin + Succinyl-CoA ⇌ 2-Oxoglutarate + CoA + Oxidized ferredoxin + H+ in the cytoplasm. 2-oxoglutarate synthase (rev) (EC 1.2.7.3), encoded by 1145114.3.829_14.peg or 1145114.3.830_15.peg or 1145114.3.831_17.peg.
- Citrate + CoA + H+ ⇌ Acetyl-CoA + H2O + Oxaloacetate in the cytoplasm. Oxaloacetate synthase, reversible (EC 2.3.3.1, 2.3.3.3, 4.1.3.7), encoded by 1145114.3.249.peg.
- FAD + L-malate ⇌ FADH2 + Oxaloacetate in the cytoplasm. (S)-Malate:FAD oxidoreductase (EC 1.1.5.4), encoded by OUK_RS03830 or WP_000061383.1.
- ITP(3-) + Oxaloacetate → CO2 + IDP(3-) + Phosphoenolpyruvate in the cytoplasm. ITP oxaloacetate carboxy lyase adding ITP phosphoenolpyruvate forming, irreversible, encoded by OUK_RS07525.
- FADH2 + Ubiquinone-8 ⇌ FAD + Ubiquinol-8 in the cytoplasm. succinate dehyrdogenase (EC 1.3.99.1), encoded by OUK_RS04335 and OUK_RS04330.
- Fumarate + Menaquinol 8 → Menaquinone 8 + Succinate in the cytoplasm. fumarate reductase (EC 1.3.99.1), encoded by 1145114.3.420_22.peg or 1145114.3.421_25.peg.
- L-malate + Menaquinone 8 → Menaquinol 8 + Oxaloacetate in the cytoplasm. Malate dehydrogenase (menaquinone 8 as acceptor) (EC 1.1.5.4), encoded by 1145114.3.314_40.peg.
- FAD + Succinate ⇌ FADH2 + Fumarate in the cytoplasm. succinate dehydrogenase (EC 1.3.5.2), encoded by (OUK_RS04330 and OUK_RS04335 and unknown gene) or WP_000706034.1.
- 2-Demethylmenaquinol 8 + Fumarate → 2-Demethylmenaquinone 8 + Succinate in the cytoplasm. fumarate reductase (EC 1.3.99.1), encoded by 1145114.3.420_22.peg or 1145114.3.421_25.peg.
- Fumarate + Ubiquinol-8 → Ubiquinone-8 + Succinate in the cytoplasm. fumarate reductase (EC 1.3.99.1), no gene assigned.
- Fumarate + H2O ⇌ L-malate in the cytoplasm. Fumarase (EC 4.2.1.2), encoded by 1145114.3.1570_36.peg.
- L-malate + Ubiquinone-8 → Oxaloacetate + Ubiquinol-8 in the cytoplasm. Malate dehydrogenase (ubiquinone 8 as acceptor) (EC 1.1.5.4), encoded by 1145114.3.314_40.peg.